iCre1355_hetero (FarukEfe/McMasterU-iGEM-2025-Modelling): Butanoate metabolism
Organism: Chlamydomonas reinhardtii
19 reactions and 12 genes.

1. (3R)-3-Hydroxybutanoyl-CoA hydro-lyase (HBCHLR), EC 4.2.1.55
   (R)-3-Hydroxybutanoyl-CoA <-> Crotonoyl-CoA + H2O  (cytosol)
   Genes: Cre02.g091850.t1.2

2. butanoyl-CoA:(acceptor) 2,3-oxidoreductase (BCOR)
   Butanoyl-CoA + NAD+ <-> Crotonoyl-CoA + NADH + H+  (cytosol)
   Genes: Cre06.g296400.t1.2

3. 3-Hydroxybutanoyl-CoA hydro-lyase (HBCHL)
   (S)-3-Hydroxybutanoyl-CoA <-> Crotonoyl-CoA + H2O  (cytosol)
   Genes: Cre16.g695050.t1.2 or Cre02.g091850.t1.2

4. 3-Hydroxybutanoate:NAD+ oxidoreductase, mitochondria (HBNOm)
   (R)-3-Hydroxybutanoate + NAD+ <-> Acetoacetate + NADH + H+  (mitochondria)
   Genes: Cre07.g352450.t1.2

5. 3-Hydroxybutanoate:NAD+ oxidoreductase, glyoxysome (HBNOx), EC 1.1.1.30
   (R)-3-Hydroxybutanoate + NAD+ <-> Acetoacetate + NADH + H+  (glyoxysome)
   Genes: Cre07.g352450.t1.2

6. 2-Acetolactate pyruvate-lyase (carboxylating), chloroplast (APLh), EC 2.2.1.6
   2-(alpha-Hydroxyethyl)thiamine diphosphate + Pyruvate -> (S)-2-Acetolactate + Thiamine diphosphate  (chloroplast)
   Genes: Cre01.g055453.t1.1 and Cre09.g386758.t1.1

7. 2-Acetolactate pyruvate-lyase (carboxylating), mitochondria (APLm), EC 2.2.1.6
   2-(alpha-Hydroxyethyl)thiamine diphosphate + Pyruvate -> (S)-2-Acetolactate + Thiamine diphosphate  (mitochondria)
   Genes: Cre01.g055453.t1.1 and Cre09.g386758.t1.1

8. butanal:NAD+ oxidoreductase (CoA-acylating) (BNOR)
   Butanal + CoA + NAD+ -> Butanoyl-CoA + NADH + H+  (cytosol)
   Genes: Cre17.g746997.t1.1

9. butanoyl-CoA:acetate CoA transferase (BCACT)
   Butanoyl-CoA + Acetate <-> Butyrate (n-C4:0) + Acetyl-CoA  (cytosol)

10. butanal:NAD+ oxidoreductase (CoA-acylating), chloroplast (BNORh), EC 1.2.1.10, 1.2.1.57, 1.2.1.87
   Butanal + CoA + NAD+ -> Butanoyl-CoA + NADH + H+  (chloroplast)
   Genes: Cre17.g746997.t1.1

11. butanol synthase (BTS), EC 1.1.1, 1.1.1.-
   Butanal + NADH + H+ -> 1-Butanol + NAD+  (cytosol)
   Genes: Cre09.g398252.t1.1

12. butanol synthase (NADPH) (BTS_nadph), EC 1.1.1, 1.1.1.-, 1.1.1.1
   Butanal + NADPH + H+ -> 1-Butanol + NADP+  (cytosol)
   Genes: Cre09.g398252.t1.1

13. succinate-semialdehyde:NAD+ oxidoreductase, chloroplast (SSNOh), EC 1.2.1.16, 1.2.1.24
   Succinic semialdehyde + NAD+ + H2O -> Succinate + NADH + 2 H+  (chloroplast)
   Genes: Cre08.g381702.t1.1

14. succinate-semialdehyde:NAD+ oxidoreductase, mitochondria (SSNOm)
   Succinic semialdehyde + NAD+ + H2O -> Succinate + NADH + 2 H+  (mitochondria)
   Genes: Cre08.g381702.t1.1

15. 3-Hydroxybutanoyl-CoA hydro-lyase, mitochondria (HBCHLm)
   (S)-3-Hydroxybutanoyl-CoA <-> Crotonoyl-CoA + H2O  (mitochondria)
   Genes: Cre10.g463150.t1.1 or Cre16.g695050.t1.2 or Cre03.g190850.t1.2

16. 3-Hydroxybutanoyl-CoA:NADP+ oxidoreductase (HBCO_nadp), EC 1.1.1.157, 1.1.1.35
   Acetoacetyl-CoA + NADPH + H+ <-> (S)-3-Hydroxybutanoyl-CoA + NADP+  (cytosol)
   Genes: Cre12.g534350.t1.2

17. 3-Hydroxybutanoyl-CoA:NAD+ oxidoreductase (HBCO)
   (S)-3-Hydroxybutanoyl-CoA + NAD+ -> Acetoacetyl-CoA + NADH + H+  (cytosol)
   Genes: Cre16.g695050.t1.2

18. 3-Hydroxybutanoyl-CoA:NADP+ oxidoreductase, mitochondria (HBCO_nadp_m), EC 1.1.1.157, 1.1.1.35
   Acetoacetyl-CoA + NADPH + H+ <-> (S)-3-Hydroxybutanoyl-CoA + NADP+  (mitochondria)
   Genes: Cre12.g534350.t1.2

19. 3-Hydroxybutanoyl-CoA:NAD+ oxidoreductase, mitochondria (HBCOm)
   (S)-3-Hydroxybutanoyl-CoA + NAD+ -> Acetoacetyl-CoA + NADH + H+  (mitochondria)
   Genes: Cre16.g695050.t1.2 or Cre03.g190850.t1.2